# Valine, leucine and isoleucine biosynthesis - Agathobacter rectalis M104/1
KEGG pathway era00290
Organism: Agathobacter rectalis M104/1 (Prokaryotes > Bacteria > Clostridia > Agathobacter)
The steps and any description are KEGG's general ones. This genome's genes are matched to them by orthology.
Class: Metabolism > Amino acid metabolism

Valine/isoleucine biosynthesis, pyruvate => valine / 2-oxobutanoate => isoleucine (module M00019, complete in this genome):
1) Pyruvate => (S)-2-Acetolactate. (S)-2-Acetolactate + CO2 <=> 2 Pyruvate (R00226, EC 2.2.1.6). Catalysed by acetolactate synthase I/II/III large subunit: ERE_18510, ERE_28880, ERE_05910; acetolactate synthase I/III small subunit: ERE_18500, ERE_32000.
2) (S)-2-Acetolactate <=> 3-Hydroxy-3-methyl-2-oxobutanoic acid (R05071, EC 1.1.1.86). Catalysed by ketol-acid reductoisomerase: ERE_32010.
3) 3-Hydroxy-3-methyl-2-oxobutanoic acid <=> (R)-2,3-Dihydroxy-3-methylbutanoate. (R)-2,3-Dihydroxy-3-methylbutanoate + NADP+ <=> 3-Hydroxy-3-methyl-2-oxobutanoic acid + NADPH + H+ (R04440, EC 1.1.1.86). Catalysed by ketol-acid reductoisomerase: ERE_32010.
- Alternative to steps 2-3: (S)-2-Acetolactate => (R)-2,3-Dihydroxy-3-methylbutanoate. (R)-2,3-Dihydroxy-3-methylbutanoate + NADP+ <=> (S)-2-Acetolactate + NADPH + H+ (R04439, EC 1.1.1.86). Catalysed by ketol-acid reductoisomerase: ERE_32010.
4) (R)-2,3-Dihydroxy-3-methylbutanoate => 3-Methyl-2-oxobutanoic acid. (R)-2,3-Dihydroxy-3-methylbutanoate <=> 3-Methyl-2-oxobutanoic acid + H2O (R04441, EC 4.2.1.9). Catalysed by dihydroxy-acid dehydratase: ERE_28890.
5) 3-Methyl-2-oxobutanoic acid => L-Valine. L-Valine + 2-Oxoglutarate <=> 3-Methyl-2-oxobutanoic acid + L-Glutamate (R01214, EC 2.6.1.42). Catalysed by branched-chain amino acid aminotransferase: ERE_06540.
6) New starting compound: 2-Oxobutanoate => (S)-2-Aceto-2-hydroxybutanoate. Pyruvate + 2-Oxobutanoate <=> (S)-2-Aceto-2-hydroxybutanoate + CO2 (R08648, EC 2.2.1.6). Catalysed by acetolactate synthase I/II/III large subunit: ERE_18510, ERE_28880, ERE_05910; acetolactate synthase I/III small subunit: ERE_18500, ERE_32000.
7) (S)-2-Aceto-2-hydroxybutanoate <=> (R)-3-Hydroxy-3-methyl-2-oxopentanoate (R05069, EC 1.1.1.86). Catalysed by ketol-acid reductoisomerase: ERE_32010.
8) (R)-3-Hydroxy-3-methyl-2-oxopentanoate <=> (R)-2,3-Dihydroxy-3-methylpentanoate. (R)-2,3-Dihydroxy-3-methylpentanoate + NADP+ <=> (R)-3-Hydroxy-3-methyl-2-oxopentanoate + NADPH + H+ (R05068, EC 1.1.1.86). Catalysed by ketol-acid reductoisomerase: ERE_32010.
9) (R)-2,3-Dihydroxy-3-methylpentanoate => (S)-3-Methyl-2-oxopentanoic acid. (R)-2,3-Dihydroxy-3-methylpentanoate <=> (S)-3-Methyl-2-oxopentanoic acid + H2O (R05070, EC 4.2.1.9). Catalysed by dihydroxy-acid dehydratase: ERE_28890.
10) (S)-3-Methyl-2-oxopentanoic acid => L-Isoleucine. L-Isoleucine + 2-Oxoglutarate <=> (S)-3-Methyl-2-oxopentanoic acid + L-Glutamate (R02199, EC 2.6.1.42). Catalysed by branched-chain amino acid aminotransferase: ERE_06540.

Leucine biosynthesis, 2-oxoisovalerate => 2-oxoisocaproate (module M00432, complete in this genome):
1) 3-Methyl-2-oxobutanoic acid + Acetyl-CoA => alpha-Isopropylmalate. alpha-Isopropylmalate + CoA <=> Acetyl-CoA + 3-Methyl-2-oxobutanoic acid + H2O (R01213, EC 2.3.3.13). Catalysed by 2-isopropylmalate synthase: ERE_06120.
2) alpha-Isopropylmalate <=> (2R,3S)-3-Isopropylmalate. alpha-Isopropylmalate <=> 2-Isopropylmaleate + H2O (R03968, EC 4.2.1.33). Catalysed by 3-isopropylmalate/(R)-2-methylmalate dehydratase large subunit: ERE_32050; 3-isopropylmalate/(R)-2-methylmalate dehydratase small subunit: ERE_32060. Then: (2R,3S)-3-Isopropylmalate <=> 2-Isopropylmaleate + H2O (R04001, EC 4.2.1.33). Catalysed by 3-isopropylmalate/(R)-2-methylmalate dehydratase large subunit: ERE_32050; 3-isopropylmalate/(R)-2-methylmalate dehydratase small subunit: ERE_32060.
3) (2R,3S)-3-Isopropylmalate => 4-Methyl-2-oxopentanoate. (2R,3S)-3-Isopropylmalate + NAD+ <=> (2S)-2-Isopropyl-3-oxosuccinate + NADH + H+ (R04426, EC 1.1.1.85). Catalysed by 3-isopropylmalate dehydrogenase: ERE_28900. Then: 4-Methyl-2-oxopentanoate + CO2 <=> (2S)-2-Isopropyl-3-oxosuccinate (R01652). Non-enzymatic.

Isoleucine biosynthesis, pyruvate => 2-oxobutanoate (module M00535, partly present):
1) Pyruvate => (R)-2-Methylmalate. Reaction R07399. No gene is listed for this step.
2) (R)-2-Methylmalate => 2-Methylmaleate. (R)-2-Methylmalate <=> 2-Methylmaleate + H2O (R03896, EC 4.2.1.35). Catalysed by 3-isopropylmalate/(R)-2-methylmalate dehydratase large subunit: ERE_32050; 3-isopropylmalate/(R)-2-methylmalate dehydratase small subunit: ERE_32060.
3) 2-Methylmaleate => D-erythro-3-Methylmalate. 2-Methylmaleate + H2O <=> D-erythro-3-Methylmalate (R03898, EC 4.2.1.35). Catalysed by 3-isopropylmalate/(R)-2-methylmalate dehydratase large subunit: ERE_32050; 3-isopropylmalate/(R)-2-methylmalate dehydratase small subunit: ERE_32060.
4) D-erythro-3-Methylmalate => 2-Oxobutanoate. 2-Oxobutanoate + CO2 + NADH + H+ <=> D-erythro-3-Methylmalate + NAD+ (R00994, EC 1.1.1.85). Catalysed by 3-isopropylmalate dehydrogenase: ERE_28900.

Further reactions:
- L-Threonine => 2-Oxobutanoate. L-Threonine <=> 2-Oxobutanoate + Ammonia (R00996, EC 4.3.1.19). Catalysed by threonine dehydratase: ERE_15820.
- 3-Methyl-2-oxobutanoic acid <=> L-Valine. L-Valine + Pyruvate <=> 3-Methyl-2-oxobutanoic acid + L-Alanine (R01215, EC 2.6.1.66). Catalysed by alanine-synthesizing transaminase: ERE_18030.
- L-Leucine <=> 4-Methyl-2-oxopentanoate. L-Leucine + 2-Oxoglutarate <=> 4-Methyl-2-oxopentanoate + L-Glutamate (R01090, EC 2.6.1.42). Catalysed by branched-chain amino acid aminotransferase: ERE_06540.

Modules complete in this genome:
- Valine/isoleucine biosynthesis, pyruvate => valine / 2-oxobutanoate => isoleucine (M00019)
- Isoleucine biosynthesis, threonine => 2-oxobutanoate => isoleucine (M00570)
- Leucine biosynthesis, 2-oxoisovalerate => 2-oxoisocaproate (M00432)
